Starch and sucrose metabolism - Clostridium sp. MD294
KEGG pathway clod00500
Organism: Clostridium sp. MD294 (Prokaryotes > Bacteria > Clostridia > Clostridium)
Projected from a reference pathway through KEGG orthologs, so not all of it need apply to this organism.
Only part of this genome's gene assignments is listed here.
Class: Metabolism > Carbohydrate metabolism

Glycogen biosynthesis, glucose-1P => glycogen/starch (module M00854, complete in this genome)
1) D-Glucose 1-phosphate => UDP-glucose. Reaction R00289.
2) UDP-glucose => Amylose. Reaction R00292.
3) From the substrate of step 1: D-Glucose 1-phosphate => ADP-glucose. ATP + D-Glucose 1-phosphate <=> Diphosphate + ADP-glucose (R00948, EC 2.7.7.27). Catalysed by glucose-1-phosphate adenylyltransferase: glgC_1 (C820_000603), glgC_2 (C820_000604).
4) ADP-glucose => Amylose. ADP-glucose + Amylose <=> ADP + Amylose (R02421, EC 2.4.1.21). Catalysed by starch synthase: glgA (C820_001134).
5) Amylose <=> Starch (R02110, EC 2.4.1.18). Catalysed by 1,4-alpha-glucan branching enzyme: glgB (C820_000918).

Glycogen degradation, glycogen => glucose-6P (module M00855, partly present)
1) Starch => D-Glucose 1-phosphate. Starch + Orthophosphate <=> Amylose + D-Glucose 1-phosphate (R02111, EC 2.4.1.1). Catalysed by glycogen phosphorylase: glgP (C820_000301); 4-alpha-glucanotransferase: malQ_1 (C820_000978), malQ_2 (C820_002420).
2) D-Glucose 1-phosphate <=> D-Glucose 6-phosphate (R08639, EC 5.4.2.2). Catalysed by phosphoglucomutase: pgcA (C820_000369).

Further reactions
- D-Glucose => D-Glucose 6-phosphate. ATP + D-Glucose <=> ADP + D-Glucose 6-phosphate (R00299, EC 2.7.1.2). Catalysed by glucokinase: glkA (C820_002209).
- D-Glucose 6-phosphate <=> D-Fructose 6-phosphate (R00771, EC 5.3.1.9). Catalysed by glucose-6-phosphate isomerase: pgi (C820_000373).
- alpha,alpha'-Trehalose 6-phosphate => D-Glucose + D-Glucose 6-phosphate. H2O + alpha,alpha'-Trehalose 6-phosphate <=> D-Glucose + D-Glucose 6-phosphate (R00837, EC 3.2.1.93). Catalysed by trehalose-6-phosphate hydrolase: treA (C820_002454).
- alpha,alpha-Trehalose => alpha,alpha'-Trehalose 6-phosphate. alpha,alpha-Trehalose + Protein N(pi)-phospho-L-histidine <=> alpha,alpha'-Trehalose 6-phosphate + Protein histidine (R02780, EC 2.7.1.201). Catalysed by trehalose PTS system EIIBC or EIIBCA component: C820_002455.
- Cellobiose => 6-Phospho-beta-D-glucosyl-(1,4)-D-glucose. Protein N(pi)-phospho-L-histidine + Cellobiose <=> Protein histidine + 6-Phospho-beta-D-glucosyl-(1,4)-D-glucose (R11172, EC 2.7.1.205). Catalysed by cellobiose PTS system EIIA component: licA (C820_002779); cellobiose PTS system EIIB component: licB (C820_002781); cellobiose PTS system EIIC component: licC (C820_002780).
- 6-Phospho-beta-D-glucosyl-(1,4)-D-glucose => D-Glucose 6-phosphate + D-Glucose. 6-Phospho-beta-D-glucosyl-(1,4)-D-glucose + H2O <=> D-Glucose + D-Glucose 6-phosphate (R00839, EC 3.2.1.86). Catalysed by 6-phospho-beta-glucosidase: bglH (C820_001838), bglA_1 (C820_002693), bglA_2 (C820_002782).
- Cellulose => Cellodextrin. Cellulose + H2O <=> Cellulose + Cellodextrin (R11307, EC 3.2.1.4). Catalysed by endoglucanase: C820_002235.
- Cellodextrin <=> Cellobiose (R11308, EC 3.2.1.4). Catalysed by endoglucanase: C820_002235.
- Maltose => D-Glucose. Maltose + H2O <=> 2 D-Glucose (R00028, EC 3.2.1.20). Catalysed by alpha-glucosidase: tvaI (C820_002099), C820_002163.
- Maltose => Maltose 6'-phosphate. Protein N(pi)-phospho-L-histidine + Maltose <=> Protein histidine + Maltose 6'-phosphate (R04111, EC 2.7.1.208). Catalysed by maltose PTS system EIICB or EIICBA component: C820_002422.
- Maltose 6'-phosphate => Maltose. Maltose 6'-phosphate + H2O <=> Maltose + Orthophosphate (R10486, EC 3.1.3.90). Catalysed by maltose 6'-phosphate phosphatase: mapP (C820_002421).
- Maltose => D-Glucose + Amylose. Amylose + n D-Glucose <=> n Maltose (R05196, EC 2.4.1.25). Catalysed by 4-alpha-glucanotransferase: malQ_1, malQ_2.
- Sucrose => D-Glucose + D-Fructose. Sucrose + H2O <=> D-Fructose + D-Glucose (R00801, EC 3.2.1.20, 3.2.1.26). Catalysed by alpha-glucosidase: tvaI, C820_002163; beta-fructofuranosidase: scrB_1 (C820_001621), scrB_2 (C820_002450), C820_002452.
- D-Fructose => D-Fructose 6-phosphate. ATP + D-Fructose <=> ADP + D-Fructose 6-phosphate (R00760, EC 2.7.1.4). Catalysed by fructokinase: scrK (C820_001622).
- Sucrose => Sucrose 6-phosphate. Sucrose + Protein N(pi)-phospho-L-histidine <=> Sucrose 6-phosphate + Protein histidine (R00811, EC 2.7.1.211). Catalysed by sucrose PTS system EIIBCA or EIIBC component: C820_001620, C820_002451, bglF_4 (C820_002795).
- Sucrose 6-phosphate => D-Fructose + D-Glucose 6-phosphate. Sucrose 6-phosphate + H2O <=> D-Fructose + D-Glucose 6-phosphate (R03921, EC 3.2.1.26). Catalysed by beta-fructofuranosidase: scrB_1, scrB_2, C820_002452.
- Sucrose => D-Fructose + Amylose. Sucrose + Amylose <=> D-Fructose + Amylose (R01823, EC 2.4.1.4). Catalysed by amylosucrase: ams_1 (C820_002157), ams_2 (C820_002792).

Modules complete in this genome
- Glycogen biosynthesis, glucose-1P => glycogen/starch (M00854)
